# Vancomycin resistance - Paraburkholderia phytofirmans OLGA172
KEGG pathway buz01502
Organism: Paraburkholderia phytofirmans OLGA172 (Prokaryotes > Bacteria > Betaproteobacteria > Paraburkholderia)
Genes are placed on KEGG's reference pathway by orthology. The organism may not use every step.
Class: Human Diseases > Drug resistance: antimicrobial

Vancomycin (VCM) is a glycopeptide antibiotic agent that inhibits the synthesis of peptidolgycan in the production of bacterial cell walls. It is active in most Gram-positive bacteria and acts by binding to the D-Ala-D-Ala C-terminus of pentapeptide, thus blocking the addition of subunits to the peptidoglycan backbone. The resistance to VCM was first described among enterococci in the late 1980s in Europe. Subsequently, vancomycin-resistant enteococci (VRE) have been observed in many countries. The genes encoding resistance are carried on plasmids that can tranfer themselves from cell to cell and on tranponsons that can jump from plamids to the chromosome. Up to now, at least six resistance operon types are characterized, namely VanA, VanB, VanC, VanD, VanE and VanG. The VanA and VanB operons are detected on plasmids or in the chromosome, whereas the rest are found in the chromosome. In addition, Streptomyces, which is non-pathogenic, non-glycopeptide-producing actinomycete, also shows high-level resistance to VCM. In Streptomyces, novel genes (vanK and vanJ) are characterized with no counterparts found in the resistance clusters of pathogenic bacteria. The expression of vancomycin resistance pathway is induced by the VanS-VanR two component system, and D-Ala-D-Lac or D-Ala-D-Ser dipsipeptides are formed in place of D-Ala-D-Ala dipeptide. Thus, VCM cannot bind to pentadepsipeptide[D-Lac] or pentadepsipeptide[D-Ser]. The D-Ala-D-Lac variation shows high levels of resistance to VCM, especially in VanA type, wheras the D-Ala-D-Ser variation shows low levels of resistance. The modified pepidoglycan can interact with cross-linking enzymes (PBPs), thus cell wall is successfully formed.

## Genes
  AYM40_18115: D-alanine--D-alanine ligase [K01921; EC 6.3.2.4]
  AYM40_12825: alanine racemase [K01775; EC 5.1.1.1]
  AYM40_34315: alanine racemase [K01775; EC 5.1.1.1]
  AYM40_18145: UDP-N-acetylmuramoyl-tripeptide--D-alanyl-D-alanine ligase [K01929; EC 6.3.2.10]
  AYM40_18140: phospho-N-acetylmuramoyl-pentapeptide-transferase [K01000; EC 2.7.8.13]
  AYM40_18125: UDP-N-acetylglucosamine--N-acetylmuramyl-(pentapeptide) pyrophosphoryl-undecaprenol N-acetylglucosamine transferase [K02563; EC 2.4.1.227]
